Lactobacillus nagelii DSM 13675 (Tjmoutinho/Lactobacillus): Inositol phosphate metabolism
Organism: Liquorilactobacillus nagelii DSM 13675
3 reactions and 2 genes.
The model file names no subsystems; reactions are grouped by the subsystem or pathway that their identifiers have in BiGG, VMH, KEGG or MetaCyc, so a group may be only a fragment of its pathway.

1. 1D-myo-Inositol 1-phosphate phosphohydrolase, EC 3.1.3.25
   H2O + Inositol 1-phosphate => Phosphate + L-Inositol  (cytosol)
   Genes: 1122150_._3_._peg_._1351

2. ATP:1D-myo-inositol-1,3,4,6-tetrakisphosphate 5-phosphotransferase, EC 2.7.1.140
   ATP + Inositol 1,3,4,6-tetrakisphosphate <=> ADP + Inositol 1,3,4,5,6-pentakisphosphate  (cytosol)
   Genes: 1122150_._3_._peg_._2516

3. 1D-myo-Inositol 4-phosphate phosphohydrolase, EC 3.1.3.25
   H2O + Inositol 4-phosphate => Phosphate + L-Inositol  (cytosol)
   Genes: 1122150_._3_._peg_._1351